A KEGG organism pathway
Organism: Helicobacter pylori SouthAfrica7 (Prokaryotes > Bacteria > Campylobacterota > Helicobacter)
Projected from a reference pathway through KEGG orthologs, so not all of it need apply to this organism.

## Reaction sequence 1 (genes listed for only part of it)
1. GTP => 2,5-Diamino-6-(5-phospho-D-ribosylamino)pyrimidin-4(3H)-one. GTP + 4 H2O <=> Formate + 2,5-Diamino-6-(5-phospho-D-ribosylamino)pyrimidin-4(3H)-one + 2 Orthophosphate (R00425, EC 3.5.4.25). Catalysed by GTP cyclohydrolase II: ribA (HPSA_03860); 3,4-dihydroxy 2-butanone 4-phosphate synthase / GTP cyclohydrolase II: HPSA_03875.
2. 2,5-Diamino-6-(5-phospho-D-ribosylamino)pyrimidin-4(3H)-one => 5-Amino-6-(5'-phosphoribosylamino)uracil. 2,5-Diamino-6-(5-phospho-D-ribosylamino)pyrimidin-4(3H)-one + H2O <=> 5-Amino-6-(5'-phosphoribosylamino)uracil + Ammonia (R03459, EC 3.5.4.26). Catalysed by diaminohydroxyphosphoribosylaminopyrimidine deaminase / 5-amino-6-(5-phosphoribosylamino)uracil reductase: HPSA_07170.
3. 5-Amino-6-(5'-phosphoribosylamino)uracil => 5-Amino-6-(5'-phospho-D-ribitylamino)uracil. 5-Amino-6-(5'-phospho-D-ribitylamino)uracil + NADP+ <=> 5-Amino-6-(5'-phosphoribosylamino)uracil + NADPH + H+ (R03458, EC 1.1.1.193). Catalysed by diaminohydroxyphosphoribosylaminopyrimidine deaminase / 5-amino-6-(5-phosphoribosylamino)uracil reductase: HPSA_07170.
4. 5-Amino-6-(5'-phospho-D-ribitylamino)uracil => 5-Amino-6-(1-D-ribitylamino)uracil. Reaction R07280. No gene is listed for this step.
5. New starting compound: D-Ribulose 5-phosphate => L-3,4-Dihydroxybutan-2-one 4-phosphate. D-Ribulose 5-phosphate <=> L-3,4-Dihydroxybutan-2-one 4-phosphate + Formate (R07281, EC 4.1.99.12). Catalysed by 3,4-dihydroxy 2-butanone 4-phosphate synthase / GTP cyclohydrolase II: HPSA_03875.
6. 5-Amino-6-(1-D-ribitylamino)uracil + L-3,4-Dihydroxybutan-2-one 4-phosphate => 6,7-Dimethyl-8-(D-ribityl)lumazine. 5-Amino-6-(1-D-ribitylamino)uracil + L-3,4-Dihydroxybutan-2-one 4-phosphate <=> 6,7-Dimethyl-8-(D-ribityl)lumazine + 2 H2O + Orthophosphate (R04457, EC 2.5.1.78). Catalysed by 6,7-dimethyl-8-ribityllumazine synthase: ribH (HPSA_00010).
7. 6,7-Dimethyl-8-(D-ribityl)lumazine => Riboflavin. 2 6,7-Dimethyl-8-(D-ribityl)lumazine <=> Riboflavin + 5-Amino-6-(1-D-ribitylamino)uracil (R00066, EC 2.5.1.9). Catalysed by riboflavin synthase: HPSA_08085.
8. Riboflavin => FMN. ATP + Riboflavin <=> ADP + FMN (R00549, EC 2.7.1.26). Catalysed by riboflavin kinase / FMN adenylyltransferase: HPSA_01820.
9. FMN => FAD. ATP + FMN <=> Diphosphate + FAD (R00161, EC 2.7.7.2). Catalysed by riboflavin kinase / FMN adenylyltransferase: HPSA_01820.

## Further reactions
  Dimethylallyl phosphate + Reduced FMN => Prenylated FMNH2. Dimethylallyl phosphate + Reduced FMN <=> Prenylated FMNH2 + Orthophosphate (R11225, EC 2.5.1.129). Catalysed by flavin prenyltransferase: HPSA_07015.
  Prenol => Dimethylallyl phosphate. Prenol + ATP <=> Dimethylallyl phosphate + ADP (R12897, EC 2.7.1.-). Catalysed by hydroxyethylthiazole kinase: HPSA_04110.

## Compounds on the reference map, across all species
FAD; GTP; FMN; D-Ribulose 5-phosphate; Dimethylallyl diphosphate; Riboflavin; Ribitol; Reduced riboflavin; 5-Amino-6-(5'-phosphoribosylamino)uracil; 2,5-Diamino-6-(5-phospho-D-ribosylamino)pyrimidin-4(3H)-one; FADH2; Prenol; Lumichrome; Reduced FMN; Dimethylbenzimidazole; 6,7-Dimethyl-8-(D-ribityl)lumazine; 5-Amino-6-(5'-phospho-D-ribitylamino)uracil; 5-Amino-6-(1-D-ribitylamino)uracil; 7-Hydroxy-6-methyl-8-ribityllumazine; L-3,4-Dihydroxybutan-2-one 4-phosphate; 2-Amino-5-formylamino-6-(5-phospho-D-ribosylamino)pyrimidin-4(3H)-one; 2,5-Diamino-6-(5-phospho-D-ribitylamino)pyrimidin-4(3H)-one; Dimethylallyl phosphate; Prenylated FMNH2

The pathway described above: Riboflavin metabolism - Helicobacter pylori SouthAfrica7
KEGG pathway hes00740
Class: Metabolism > Metabolism of cofactors and vitamins

## Related pathways
  Pentose phosphate pathway; Pentose and glucuronate interconversions; Purine metabolism; Porphyrin metabolism; Terpenoid backbone biosynthesis
